One subsystem of Generated by homology with MetaCyc database (JunGeng/Microbiota-D3), a genome-scale metabolic model of Ruminococcus sp. 5: 4 reactions and 4 genes.

reaction | equation | compartment | EC | gene rule | PMID
L-aspartate oxidase | L-aspartate + oxygen => hydrogen peroxide + 2-iminosuccinate + H+ | system | 1.4.3.16 | WP_008706164.1 | -
quinolinate synthase | glycerone phosphate + 2-iminosuccinate => phosphate + quinolinate + 2 H2O | system | 2.5.1.72 | WP_008706161.1 | -
quinolinate phosphoribosyl transferase (decarboxylating);quinolinate phosphoribosyltransferase (decarboxylating);nicotinate-nucleotide pyrophosphorylase | 2 H+ + 5-phospho-alpha-D-ribose 1-diphosphate + quinolinate => CO2 + beta-nicotinate D-ribonucleotide + diphosphate | system | 2.4.2.19 | WP_008706163.1 | -
nicotinate mononucleotide adenylyltransferase;nicotinate-mononucleotide adenylyltransferase;nicotinamide mononucleotide adenylyltransferase;nicotinate nucleotide adenylyltransferase | ATP + beta-nicotinate D-ribonucleotide + H+ => nicotinate adenine dinucleotide + diphosphate | system | 2.7.7.18 | WP_008703129.1 | -

Genes: WP_008706164.1, WP_008706163.1, WP_008706161.1, WP_008703129.1

Subsystem: NAD de novo biosynthesis I (from aspartate)